One subsystem of Path2Models BMID000000141243, a genome-scale metabolic model of Pseudomonas aeruginosa (strain LESB58): 5 reactions and 10 genes.
The model assigns no subsystems; reactions are grouped by the KEGG pathway of their KEGG reaction, so a group may be only a fragment of its pathway. Arrows are two-way because the pipeline did not curate directions.

1. alpha-Pinene dehydrogenase, EC 1.14.-.-
   H2O + Myrtenol + an oxidized electron acceptor <=> AH2 + dioxygen + alpha-pinene  (intracellular)
   Genes: PLES_17331

2. alpha-Pinene monooxygenase, EC 1.14.-.-
   H2O + pinocarveol <=> 2 H(+) + dioxygen + alpha-pinene + 2 e(-)  (intracellular)
   Genes: PLES_17331

3. Aldehyde:NAD+ oxidoreductase, EC 1.2.1.3
   H2O + perillyl aldehyde + NAD(+) <=> 2 H(+) + NADH(2-) + perillate  (intracellular)
   Genes: PLES_09541 or PLES_33381 or PLES_42961 or PLES_52851

4. trans-2-Methyl-5-isopropylhexa-2,5-dienoyl-CoA hydro-lyase, EC 4.2.1.17
   3-Hydroxy-2,6-dimethyl-5-methylene-heptanoyl-CoA <=> trans-2-Methyl-5-isopropylhexa-2,5-dienoyl-CoA + H2O  (intracellular)
   Genes: PLES_16341 or PLES_20481 or PLES_35061 or PLES_35811 or PLES_35921

5. cis-2-Methyl-5-isopropylhexa-2,5-dienoyl-CoA hydro-lyase, EC 4.2.1.17
   3-Hydroxy-2,6-dimethyl-5-methylene-heptanoyl-CoA <=> cis-2-Methyl-5-isopropylhexa-2,5-dienoyl-CoA + H2O  (intracellular)
   Genes: PLES_16341 or PLES_20481 or PLES_35061 or PLES_35811 or PLES_35921

Genes: PLES_17331, PLES_09541, PLES_33381, PLES_42961, PLES_52851, PLES_16341, PLES_20481, PLES_35061, PLES_35811, PLES_35921

Subsystem: Limonene and pinene degradation